One subsystem of AGORA2 Escherichia coli KTE81, a genome-scale metabolic model of Escherichia coli KTE81, version 2.01: 24 reactions and 47 genes.

- H2O + 2(alpha-D-Mannosyl-6-phosphate)-D-glycerate ⇌ D-glycerate + D-Mannose 6-phosphate in the cytosol. 2-O-alpha-mannosyl-6-phosphate-D-glycerate hydrolase, encoded by WP_000648976.1.
- D-Mannose 6-phosphate ⇌ D-Fructose 6-phosphate in the cytosol. Mannose-6-Phosphate Isomerase (EC 5.3.1.8), encoded by WP_001170664.1 or A1UY_RS11120.
- ADP + D-Fructose 6-phosphate ⇌ AMP + D-Fructose 1,6-bisphosphate + H+ in the cytosol. ADP:D-fructose-6-phosphate 1-phosphotransferase, encoded by A1UY_RS00680 or A1UY_RS19170 or WP_001300603.1 or WP_000621656.1 or WP_000350265.1.
- D-Mannitol 1-phosphate + NAD+ ⇌ D-Fructose 6-phosphate + H+ + NADH in the cytosol. mannitol-1-phosphate 5-dehydrogenase (EC 1.1.1.17), encoded by (WP_071524900.1 or WP_071524622.1 or A1UY_RS01525 or WP_000645420.1) or (WP_071524622.1 or WP_071524900.1 or A1UY_RS01525 or WP_000645420.1).
- NAD+ + D-Sorbitol 6-phosphate ⇌ D-Fructose 6-phosphate + H+ + NADH in the cytosol. sorbitol-6-phosphate dehydrogenase (EC 1.1.1.140), encoded by A1UY_RS05880 or A1UY_RS05880.
- D-Mannose 1-phosphate ⇌ D-Mannose 6-phosphate in the cytosol. Phosphomannomutase (EC 5.4.2.8), encoded by A1UY_RS08935 or A1UY_RS08945.
- ATP + Erythritol ⇌ ADP + D-Erythritol 4-phosphate in the cytosol. ATP:erythritol 4-phosphotransferase, encoded by WP_000136788.1 or A1UY_RS20975.
- beta-D-fructofuranose 2,6-bisphosphate(4-) + H2O → D-Fructose 6-phosphate + phosphate in the cytosol. Fructose-2, 6-Bisphosphate 2-Phosphatase (EC 3.1.3.46), encoded by A1UY_RS16195.
- L-fucose ⇌ L-fuculose in the cytosol. L-fucose isomerase (EC 5.3.1.25), encoded by WP_000724153.1 or A1UY_RS05425.
- ATP + L-fuculose → ADP + L-Fuculose 1-phosphate + H+ in the cytosol. L-fuculokinase (EC 2.7.1.51), encoded by (WP_000808392.1 or A1UY_RS05420) or WP_001171693.1.
- L-Fuculose 1-phosphate ⇌ Dihydroxyacetone phosphate + (S)-lactaldehyde in the cytosol. L-fuculose 1-phosphate aldolase (EC 4.1.2.17), encoded by (A1UY_RS05435 or A1UY_RS19105) or A1UY_RS03840.
- D-Fructose 1-phosphate ⇌ Dihydroxyacetone phosphate + D-Glyceraldehyde in the cytosol. D-Fructose 1-Phosphate D-Glyceraldehyde-3-Phosphate-Lyase (EC 4.1.2.13), encoded by A1UY_RS04790 or WP_000440781.1.
- L-Rhamnulose 1-phosphate ⇌ Dihydroxyacetone phosphate + (S)-lactaldehyde in the cytosol. Rhamnulose-1-phosphate aldolase (EC 4.1.2.19), encoded by WP_001179745.1 or A1UY_RS21090.
- ATP + D-Glyceraldehyde → ADP + Glyceraldehyde 3-phosphate + H+ in the cytosol. Triokinase (EC 2.7.1.28), encoded by A1UY_RS16035 or WP_001310617.1.
- ATP + L-fucose → ADP + L-Fucose 1-phosphate + H+ in the cytosol. Fucokinase (EC 2.7.1.52), encoded by A1UY_RS08350 or WP_000091263.1.
- ATP + D-Mannose → ADP + H+ + D-Mannose 6-phosphate in the cytosol. Hexokinase (D-Mannose:ATP) (EC 2.7.1.1, 2.7.1.7), no gene assigned.
- H2O + mannotriose (beta-1,4) ⇌ D-Galactose + Melibiose in the cytosol. Alpha-galactosidase (EC 3.2.1.22), encoded by A1UY_RS19960.
- H2O + D-Mannitol 1-phosphate → D-Mannitol + phosphate in the cytosol. mannitol 1 phosphatase, encoded by A1UY_RS13910.
- L-Rhamnose ⇌ L-Rhamnulose in the cytosol. L-rhamnose isomerase (EC 5.3.1.14), encoded by (WP_001311268.1 or A1UY_RS21085) or (WP_001311268.1 or A1UY_RS21085).
- ATP + L-Rhamnulose → ADP + H+ + L-Rhamnulose 1-phosphate in the cytosol. rhamnulokinase (EC 2.7.1.5), encoded by WP_000144059.1 or A1UY_RS21080.
- H2O + NAD+ + Salicylaldehyde ⇌ 2 H+ + NADH + Salicylic acid, o-Hydroxybenzoic acid in the cytosol. salicylaldehyde:NAD+ oxidoreductase, encoded by WP_000799956.1 or A1UY_RS02355.
- D-glucose ⇌ D-Fructose in the cytosol. xylose isomerase (EC 5.3.1.5), encoded by (A1UY_RS01705 or WP_001149591.1) or (WP_000789986.1 or A1UY_RS20500).
- ATP + D-Fructose → ADP + D-Fructose 6-phosphate + H+ in the cytosol. Hexokinase (D-Fructose:ATP) (EC 2.7.1.1, 2.7.1.4), no gene assigned.
- ATP + D-Fructose → ADP + D-Fructose 1-phosphate + H+ in the cytosol. Ketohexokinase (EC 2.7.1.3), encoded by A1UY_RS20740.

Subsystem: Fructose and mannose metabolism